One subsystem of AGORA 1.03 Enterococcus phoeniculicola ATCC BAA-412, a genome-scale metabolic model of Enterococcus phoeniculicola ATCC BAA-412: 4 reactions and 4 genes.

1. Adenine Phosphoribosyltransferase, EC 2.4.2.7, 2.4.2.8
   Adenine + 5-Phospho-alpha-D-ribose 1-diphosphate -> AMP + Diphosphate  (cytosol)
   Genes: g.30366.CDS.1081

2. Guanine Phosphoribosyltransferase, EC 2.4.2.22, 2.4.2.7, 2.4.2.8
   Guanine + 5-Phospho-alpha-D-ribose 1-diphosphate -> GMP + Diphosphate  (cytosol)
   Genes: g.30366.CDS.3515

3. Hypoxanthine Phosphoribosyltransferase (Hypoxanthine), EC 2.4.2.8
   Hypoxanthine + 5-Phospho-alpha-D-ribose 1-diphosphate -> IMP + Diphosphate  (cytosol)
   Genes: g.30366.CDS.3515

4. uracil phosphoribosyltransferase, EC 2.4.2.9
   5-Phospho-alpha-D-ribose 1-diphosphate + uracil -> Diphosphate + UMP  (cytosol)
   Genes: g.30366.CDS.1363 and (g.30366.CDS.118 or g.30366.CDS.1363)

Genes: g.30366.CDS.1081, g.30366.CDS.3515, g.30366.CDS.1363, g.30366.CDS.118

Subsystem: Nucleotide salvage pathway